Clostridium_butyricum_E4_str__BoNT_E_BL5262_SEED_model (marcelo-nd/bacarena_DF): Thiamine metabolism
Organism: Clostridium butyricum
7 reactions and 7 genes.
The model file names no subsystems; reactions are grouped by the subsystem or pathway that their identifiers have in BiGG, VMH, KEGG or MetaCyc, so a group may be only a fragment of its pathway.

reaction | equation | compartment | EC | gene rule | PMID
ATP thiamine diphosphotransferase | ATP + Thiamin <-> AMP + TPP + H+ | cytosol_0 | 2.7.6.2 | fig|632245.3.peg.3113 | -
Thiamin hydrolase | H2O + Thiamin -> H+ + Toxopyrimidine + 4-Methyl-5--2-hydroxyethyl-thiazole | cytosol_0 | 3.5.99.2 | fig|632245.3.peg.569 | -
ATP:4-amino-5-hydroxymethyl-2-methylpyrimidine 5-phosphotransferase | ATP + Toxopyrimidine <-> ADP + H+ + 4-Amino-5-phosphomethyl-2-methylpyrimidine | cytosol_0 | 2.7.1.49 | fig|632245.3.peg.3931 | -
ATP:4-amino-2-methyl-5-phosphomethylpyrimidine phosphotransferase | ATP + H+ + 4-Amino-5-phosphomethyl-2-methylpyrimidine <-> ADP + 4-Amino-2-methyl-5-diphosphomethylpyrimidine | cytosol_0 | 2.7.4.7 | fig|632245.3.peg.3931 | -
2 methyl 4 amino 5 hydroxymethylpyrimidine diphosphate 4 methyl 5 2 phosphoethyl thiazole 2 methyl 4 aminopyridine 5 methenyltransferase | 4-Methyl-5--2-phosphoethyl-thiazole + 4-Amino-2-methyl-5-diphosphomethylpyrimidine <-> PPi + Thiamine phosphate | cytosol_0 | 2.5.1.3 | fig|632245.3.peg.3934 | -
ATP:4-methyl-5-(2-hydroxyethyl)-thiazole 2-phosphotransferase | ATP + 4-Methyl-5--2-hydroxyethyl-thiazole <-> ADP + H+ + 4-Methyl-5--2-phosphoethyl-thiazole | cytosol_0 | 2.7.1.50 | fig|632245.3.peg.3933 | -
1-Deoxy-D-xylulose-5-phosphate pyruvate-lyase (carboxylating) | Pyruvate + H+ + Glyceraldehyde3-phosphate -> CO2 + 1-deoxy-D-xylulose5-phosphate | cytosol_0 | 2.2.1.7 | fig|632245.3.peg.3724 or fig|632245.3.peg.2084 | -